bin45.mdl (vicru93/Community-scale-metabolic-modelling-in-AD): Pentose phosphate pathway
Organism: an organism or community that the file does not name
10 reactions and 31 genes.
The model file names no subsystems; reactions are grouped by the subsystem or pathway that their identifiers have in BiGG, VMH, KEGG or MetaCyc, so a group may be only a fragment of its pathway.

- ATP + D-Ribose → ADP + H+ + ribose-5-phosphate in the cytosol. ATP:D-ribose 5-phosphotransferase (EC 2.7.1.15), encoded by bin45_IDBA_re-assembly_contigs.fa_assembly.RAST.CDS.947 and bin45_IDBA_re-assembly_contigs.fa_assembly.RAST.CDS.2013 and bin45_IDBA_re-assembly_contigs.fa_assembly.RAST.CDS.947_mRNA and bin45_IDBA_re-assembly_contigs.fa_assembly.RAST.CDS.1863_mRNA and bin45_IDBA_re-assembly_contigs.fa_assembly.RAST.CDS.1863 and bin45_IDBA_re-assembly_contigs.fa_assembly.RAST.CDS.2013_mRNA.
- ribose-5-phosphate ⇌ D-Ribulose5-phosphate in the cytosol. D-ribose-5-phosphate aldose-ketose-isomerase (EC 5.3.1.6), encoded by bin45_IDBA_re-assembly_contigs.fa_assembly.RAST.CDS.20 and bin45_IDBA_re-assembly_contigs.fa_assembly.RAST.CDS.20_mRNA.
- D-Ribulose5-phosphate ⇌ D-Xylulose5-phosphate in the cytosol. D-Ribulose-5-phosphate 3-epimerase (EC 5.1.3.1), encoded by bin45_IDBA_re-assembly_contigs.fa_assembly.RAST.CDS.461_mRNA and bin45_IDBA_re-assembly_contigs.fa_assembly.RAST.CDS.1352_mRNA and bin45_IDBA_re-assembly_contigs.fa_assembly.RAST.CDS.461 and bin45_IDBA_re-assembly_contigs.fa_assembly.RAST.CDS.1352.
- Glyceraldehyde3-phosphate + Sedoheptulose7-phosphate ⇌ ribose-5-phosphate + D-Xylulose5-phosphate in the cytosol. Sedoheptulose-7-phosphate:D-glyceraldehyde-3-phosphate glycolaldehyde transferase (EC 2.2.1.1), encoded by (bin45_IDBA_re-assembly_contigs.fa_assembly.RAST.CDS.1056 and bin45_IDBA_re-assembly_contigs.fa_assembly.RAST.CDS.1056_mRNA and bin45_IDBA_re-assembly_contigs.fa_assembly.RAST.CDS.660_mRNA and bin45_IDBA_re-assembly_contigs.fa_assembly.RAST.CDS.660) or (bin45_IDBA_re-assembly_contigs.fa_assembly.RAST.CDS.661_mRNA and bin45_IDBA_re-assembly_contigs.fa_assembly.RAST.CDS.1055_mRNA and bin45_IDBA_re-assembly_contigs.fa_assembly.RAST.CDS.661 and bin45_IDBA_re-assembly_contigs.fa_assembly.RAST.CDS.1055).
- ATP + ribose-5-phosphate ⇌ AMP + H+ + PRPP in the cytosol. ATP:D-ribose-5-phosphate diphosphotransferase (EC 2.7.6.1), encoded by bin45_IDBA_re-assembly_contigs.fa_assembly.RAST.CDS.1291 and bin45_IDBA_re-assembly_contigs.fa_assembly.RAST.CDS.1540 and bin45_IDBA_re-assembly_contigs.fa_assembly.RAST.CDS.1291_mRNA and bin45_IDBA_re-assembly_contigs.fa_assembly.RAST.CDS.1540_mRNA.
- ATP + 2-keto-3-deoxygluconate → ADP + H+ + 2-Keto-3-deoxy-6-phosphogluconate in the cytosol. ATP:2-dehydro-3-deoxy-D-gluconate 6-phosphotransferase (EC 2.7.1.178, 2.7.1.45), encoded by bin45_IDBA_re-assembly_contigs.fa_assembly.RAST.CDS.1687 and bin45_IDBA_re-assembly_contigs.fa_assembly.RAST.CDS.2020_mRNA and bin45_IDBA_re-assembly_contigs.fa_assembly.RAST.CDS.2020 and bin45_IDBA_re-assembly_contigs.fa_assembly.RAST.CDS.1687_mRNA.
- 2-Keto-3-deoxy-6-phosphogluconate → Pyruvate + Glyceraldehyde3-phosphate in the cytosol. 2-dehydro-3-deoxy-D-gluconate-6-phosphate D-glyceraldehyde-3-phosphate-lyase (EC 4.1.2.-, 4.1.2.14), encoded by bin45_IDBA_re-assembly_contigs.fa_assembly.RAST.CDS.1688.
- 2-keto-3-deoxygluconate ⇌ Pyruvate + D-Glyceraldehyde in the cytosol. 2-dehydro-3-deoxy-D-gluconate D-glyceraldehyde-lyase (pyruvate-forming) (EC 4.1.2.51, 4.1.2.-), encoded by bin45_IDBA_re-assembly_contigs.fa_assembly.RAST.CDS.1688.
- Glyceraldehyde3-phosphate + Sedoheptulose7-phosphate ⇌ D-fructose-6-phosphate + D-Erythrose4-phosphate in the cytosol. sedoheptulose-7-phosphate:D-glyceraldehyde-3-phosphate glyceronetransferase (EC 2.2.1.2), encoded by bin45_IDBA_re-assembly_contigs.fa_assembly.RAST.CDS.9_mRNA and bin45_IDBA_re-assembly_contigs.fa_assembly.RAST.CDS.9.
- ADP + H+ + deoxyribose-5-phosphate ⇌ ATP + Thyminose in the cytosol. Deoxyribokinase (EC 2.7.1.15), encoded by bin45_IDBA_re-assembly_contigs.fa_assembly.RAST.CDS.947 and bin45_IDBA_re-assembly_contigs.fa_assembly.RAST.CDS.2013 and bin45_IDBA_re-assembly_contigs.fa_assembly.RAST.CDS.947_mRNA and bin45_IDBA_re-assembly_contigs.fa_assembly.RAST.CDS.1863_mRNA and bin45_IDBA_re-assembly_contigs.fa_assembly.RAST.CDS.1863 and bin45_IDBA_re-assembly_contigs.fa_assembly.RAST.CDS.2013_mRNA.